Pathway: Microbial metabolism in diverse environments - Ligilactobacillus animalis
KEGG pathway lani01120
Organism: Ligilactobacillus animalis (Prokaryotes > Bacteria > Bacilli > Ligilactobacillus)
Genes are placed on KEGG's reference pathway by orthology. The organism may not use every step.
Only part of this genome's gene assignments is listed here.
Class: Pathway map

Pentose phosphate pathway, non-oxidative phase, fructose-6P => ribose-5P (module M00007, complete in this genome):
(1) D-Fructose 6-phosphate + D-Glyceraldehyde 3-phosphate <=> D-Erythrose 4-phosphate + D-Xylulose 5-phosphate (R01067, EC 2.2.1.1). Catalysed by transketolase: tkt (FAX13_09395).
(2) D-Erythrose 4-phosphate + D-Fructose 6-phosphate <=> Sedoheptulose 7-phosphate + D-Glyceraldehyde 3-phosphate. Sedoheptulose 7-phosphate + D-Glyceraldehyde 3-phosphate <=> D-Erythrose 4-phosphate + D-Fructose 6-phosphate (R08575, EC 2.2.1.2). Catalysed by transaldolase: fsa (FAX13_09400).
(3) Sedoheptulose 7-phosphate + D-Glyceraldehyde 3-phosphate <=> D-Ribose 5-phosphate + D-Xylulose 5-phosphate (R01641, EC 2.2.1.1). Catalysed by transketolase: tkt.
(4) D-Xylulose 5-phosphate <=> D-Ribulose 5-phosphate. D-Ribulose 5-phosphate <=> D-Xylulose 5-phosphate (R01529, EC 5.1.3.1). Catalysed by ribulose-phosphate 3-epimerase: FAX13_04505.
(5) D-Ribulose 5-phosphate <=> D-Ribose 5-phosphate. D-Ribose 5-phosphate <=> D-Ribulose 5-phosphate (R01056, EC 5.3.1.6). Catalysed by ribose 5-phosphate isomerase A: rpiA (FAX13_01990).

Ascorbate degradation, ascorbate => D-xylulose-5P (module M00550, complete in this genome):
(1) Ascorbate <=> L-Ascorbate 6-phosphate. Protein N(pi)-phospho-L-histidine + Ascorbate <=> Protein histidine + L-Ascorbate 6-phosphate (R07671, EC 2.7.1.194). Catalysed by ascorbate PTS system EIIC component: FAX13_09810.
(2) L-Ascorbate 6-phosphate <=> 3-Dehydro-L-gulonate 6-phosphate. L-Ascorbate 6-phosphate + H2O <=> 3-Dehydro-L-gulonate 6-phosphate (R07677, EC 3.1.1.-). Catalysed by L-ascorbate 6-phosphate lactonase: ulaG (FAX13_09820).
(3) 3-Dehydro-L-gulonate 6-phosphate <=> L-Xylulose 5-phosphate. Reaction R07125.
(4) L-Xylulose 5-phosphate <=> L-Ribulose 5-phosphate. L-Ribulose 5-phosphate <=> L-Xylulose 5-phosphate (R03244, EC 5.1.3.22). Catalysed by L-ribulose-5-phosphate 3-epimerase: FAX13_09795.
(5) L-Ribulose 5-phosphate <=> D-Xylulose 5-phosphate. Reaction R05850.

Phosphate acetyltransferase-acetate kinase pathway, acetyl-CoA => acetate (module M00579, complete in this genome):
(1) Acetyl-CoA <=> Acetyl phosphate. Acetyl-CoA + Orthophosphate <=> CoA + Acetyl phosphate (R00230, EC 2.3.1.8). Catalysed by phosphate acetyltransferase: pta (FAX13_02575).
(2) Acetyl phosphate <=> Acetate. ATP + Acetate <=> ADP + Acetyl phosphate (R00315, EC 2.7.2.1). Catalysed by acetate kinase: FAX13_08980.

Pentose phosphate pathway (Pentose phosphate cycle) (module M00004, partly present):
(1) beta-D-Glucose 6-phosphate <=> D-Glucono-1,5-lactone 6-phosphate. Reaction R02736 or R10907.
(2) D-Glucono-1,5-lactone 6-phosphate <=> 6-Phospho-D-gluconate. D-Glucono-1,5-lactone 6-phosphate + H2O <=> 6-Phospho-D-gluconate (R02035, EC 3.1.1.31). Catalysed by 6-phosphogluconolactonase: FAX13_06685.
(3) 6-Phospho-D-gluconate <=> D-Ribulose 5-phosphate. 6-Phospho-D-gluconate + NADP+ <=> D-Ribulose 5-phosphate + CO2 + NADPH + H+ (R01528, EC 1.1.1.44). Catalysed by 6-phosphogluconate dehydrogenase: gndA (FAX13_04125). Alternatively: 6-Phospho-D-gluconate + NAD+ <=> D-Ribulose 5-phosphate + CO2 + NADH + H+ (R10221, EC 1.1.1.343). Catalysed by 6-phosphogluconate dehydrogenase: gndA.
(4) D-Ribulose 5-phosphate <=> D-Xylulose 5-phosphate. Reaction R01529 (FAX13_04505), as in step 4 of module M00007.
(5) From the product of step 3: D-Ribulose 5-phosphate <=> D-Ribose 5-phosphate. Reaction R01056 (rpiA), as in step 5 of module M00007.
(6) D-Ribose 5-phosphate + D-Xylulose 5-phosphate <=> Sedoheptulose 7-phosphate + D-Glyceraldehyde 3-phosphate. Reaction R01641 (tkt), as in step 3 of module M00007.
(7) Sedoheptulose 7-phosphate + D-Glyceraldehyde 3-phosphate <=> D-Erythrose 4-phosphate + D-Fructose 6-phosphate. Reaction R08575 (fsa), as in step 2 of module M00007.
(8) D-Erythrose 4-phosphate + D-Xylulose 5-phosphate <=> D-Fructose 6-phosphate + D-Glyceraldehyde 3-phosphate. Reaction R01067 (tkt), as in step 1 of module M00007.
(9) D-Fructose 6-phosphate <=> alpha-D-Glucose 6-phosphate. Reaction R13199.
(10) alpha-D-Glucose 6-phosphate <=> beta-D-Glucose 6-phosphate. Reaction R02739.

Reductive pentose phosphate cycle (Calvin cycle) (module M00165, partly present):
(1) CO2 + D-Ribulose 1,5-bisphosphate <=> 3-Phospho-D-glycerate. Reaction R00024.
(2) 3-Phospho-D-glycerate <=> 3-Phospho-D-glyceroyl phosphate. ATP + 3-Phospho-D-glycerate <=> ADP + 3-Phospho-D-glyceroyl phosphate (R01512, EC 2.7.2.3). Catalysed by phosphoglycerate kinase: FAX13_06790.
(3) 3-Phospho-D-glyceroyl phosphate <=> D-Glyceraldehyde 3-phosphate. D-Glyceraldehyde 3-phosphate + Orthophosphate + NAD+ <=> 3-Phospho-D-glyceroyl phosphate + NADH + H+ (R01061, EC 1.2.1.12). Catalysed by glyceraldehyde 3-phosphate dehydrogenase (phosphorylating): gap (FAX13_06795).
(4) D-Glyceraldehyde 3-phosphate <=> Glycerone phosphate (R01015, EC 5.3.1.1). Catalysed by triosephosphate isomerase (TIM): FAX13_06785.
(5) D-Glyceraldehyde 3-phosphate + Glycerone phosphate <=> D-Fructose 1,6-bisphosphate. Reaction R01068.
(6) D-Fructose 1,6-bisphosphate <=> D-Fructose 6-phosphate. Reaction R00762.
(7) D-Fructose 6-phosphate + D-Glyceraldehyde 3-phosphate <=> D-Erythrose 4-phosphate + D-Xylulose 5-phosphate. Reaction R01067 (tkt), as in step 1 of module M00007.
(8) D-Erythrose 4-phosphate + Glycerone phosphate <=> Sedoheptulose 1,7-bisphosphate. Reaction R01829.
(9) From the product of step 7: D-Erythrose 4-phosphate + D-Fructose 6-phosphate <=> Sedoheptulose 7-phosphate + D-Glyceraldehyde 3-phosphate. Reaction R08575 (fsa), as in step 2 of module M00007.
(10) From the product of step 8: Sedoheptulose 1,7-bisphosphate <=> Sedoheptulose 7-phosphate. Reaction R01845.
(11) Sedoheptulose 7-phosphate + D-Glyceraldehyde 3-phosphate <=> D-Ribose 5-phosphate + D-Xylulose 5-phosphate. Reaction R01641 (tkt), as in step 3 of module M00007.
(12) D-Ribose 5-phosphate <=> D-Ribulose 5-phosphate. Reaction R01056 (rpiA), as in step 5 of module M00007.
(13) From the product of step 11: D-Xylulose 5-phosphate <=> D-Ribulose 5-phosphate. Reaction R01529 (FAX13_04505), as in step 4 of module M00007.
(14) D-Ribulose 5-phosphate <=> D-Ribulose 1,5-bisphosphate. Reaction R01523.

Further reactions:
  Acetyl-CoA <=> Malonyl-CoA. ATP + Acetyl-CoA + HCO3- <=> ADP + Orthophosphate + Malonyl-CoA (R00742, EC 6.4.1.2). Catalysed by acetyl-CoA carboxylase, biotin carboxylase subunit: accC (FAX13_03210); acetyl-CoA carboxylase carboxyl transferase subunit beta: accD (FAX13_03215); acetyl-CoA carboxylase biotin carboxyl carrier protein: accB (FAX13_03200).
  Acetaldehyde <=> Acetyl-CoA. Acetaldehyde + CoA + NAD+ <=> Acetyl-CoA + NADH + H+ (R00228, EC 1.2.1.10). Catalysed by acetaldehyde dehydrogenase / alcohol dehydrogenase: adhE (FAX13_01540).
  D-Glycerate <=> 2-Phospho-D-glycerate. D-Glycerate + ATP <=> 2-Phospho-D-glycerate + ADP (R08572, EC 2.7.1.165). Catalysed by glycerate 2-kinase: FAX13_07655.
  2-Phospho-D-glycerate <=> Phosphoenolpyruvate. 2-Phospho-D-glycerate <=> Phosphoenolpyruvate + H2O (R00658, EC 4.2.1.11). Catalysed by enolase 1/2/3: FAX13_06780.
  10-Formyltetrahydrofolate <=> 5,10-Methenyltetrahydrofolate. 5,10-Methenyltetrahydrofolate + H2O <=> 10-Formyltetrahydrofolate + H+ (R01655, EC 3.5.4.9). Catalysed by methylenetetrahydrofolate dehydrogenase (NADP+) / methenyltetrahydrofolate cyclohydrolase: folD (FAX13_04725).
  5,10-Methenyltetrahydrofolate <=> 5,10-Methylenetetrahydrofolate. 5,10-Methylenetetrahydrofolate + NADP+ <=> 5,10-Methenyltetrahydrofolate + NADPH (R01220, EC 1.5.1.5). Catalysed by methylenetetrahydrofolate dehydrogenase (NADP+) / methenyltetrahydrofolate cyclohydrolase: folD.
  L-Aspartate <=> 4-Phospho-L-aspartate. ATP + L-Aspartate <=> ADP + 4-Phospho-L-aspartate (R00480, EC 2.7.2.4). Catalysed by aspartate kinase: FAX13_00190.
  4-Phospho-L-aspartate <=> L-Aspartate 4-semialdehyde. L-Aspartate 4-semialdehyde + Orthophosphate + NADP+ <=> 4-Phospho-L-aspartate + NADPH + H+ (R02291, EC 1.2.1.11). Catalysed by aspartate-semialdehyde dehydrogenase: FAX13_04920.
  D-Fructose 6-phosphate <=> D-Fructose 1,6-bisphosphate. ATP + D-Fructose 6-phosphate <=> ADP + D-Fructose 1,6-bisphosphate (R00756, EC 2.7.1.11). Catalysed by 6-phosphofructokinase 1: pfkA (FAX13_05440).
  Ethylene glycol <=> Glycolaldehyde. Ethylene glycol + NAD+ <=> Glycolaldehyde + NADH + H+ (R01781, EC 1.1.1.77). Catalysed by lactaldehyde reductase: fucO (FAX13_09485).
  Pyruvate <=> Phosphoenolpyruvate. ATP + Pyruvate <=> ADP + Phosphoenolpyruvate (R00200, EC 2.7.1.40). Catalysed by pyruvate kinase: pyk (FAX13_05435).
  Pyruvate <=> Acetyl-CoA. Pyruvate + CoA + NAD+ <=> Acetyl-CoA + CO2 + NADH + H+ (R00209, EC 1.2.1.104). Catalysed by pyruvate dehydrogenase E1 component subunit alpha: pdhA (FAX13_07690); dihydrolipoyl dehydrogenase: lpdA (FAX13_07675).
  Pyruvate <=> Acetyl-CoA. Acetyl-CoA + Formate <=> CoA + Pyruvate (R00212, EC 2.3.1.54). Catalysed by formate C-acetyltransferase: pflB (FAX13_00335).
  2-Oxoglutarate <=> Succinyl-CoA. 2-Oxoglutarate + CoA + NAD+ <=> Succinyl-CoA + CO2 + NADH + H+ (R08549, EC 1.2.1.105). Catalysed by dihydrolipoyl dehydrogenase: lpdA.
  D-Ribose 5-phosphate <=> 5-Phospho-alpha-D-ribose 1-diphosphate. ATP + D-Ribose 5-phosphate <=> AMP + 5-Phospho-alpha-D-ribose 1-diphosphate (R01049, EC 2.7.6.1). Catalysed by ribose-phosphate pyrophosphokinase: FAX13_07630.
  L-Serine <=> O-Acetyl-L-serine. L-Serine + Acetyl-CoA <=> O-Acetyl-L-serine + CoA (R00586, EC 2.3.1.30). Catalysed by serine O-acetyltransferase: FAX13_00300.
  Hydrogen sulfide + O-Acetyl-L-serine <=> Acetate + L-Cysteine. O-Acetyl-L-serine + Hydrogen sulfide <=> L-Cysteine + Acetate (R00897, EC 2.5.1.47). Catalysed by cysteine synthase: cysK (FAX13_00305), FAX13_08090.
  2-Phospho-D-glycerate <=> 3-Phospho-D-glycerate (R01518, EC 5.4.2.11). Catalysed by 2,3-bisphosphoglycerate-dependent phosphoglycerate mutase: FAX13_08930.
  L-Aspartate 4-semialdehyde <=> (2S,4S)-4-Hydroxy-2,3,4,5-tetrahydrodipicolinate. L-Aspartate 4-semialdehyde + Pyruvate <=> (2S,4S)-4-Hydroxy-2,3,4,5-tetrahydrodipicolinate + H2O (R10147, EC 4.3.3.7). Catalysed by 4-hydroxy-tetrahydrodipicolinate synthase: dapA (FAX13_04910).
  Ammonia <=> L-Glutamine. ATP + L-Glutamate + Ammonia <=> ADP + Orthophosphate + L-Glutamine (R00253, EC 6.3.1.2). Catalysed by glutamine synthetase: glnA (FAX13_04450).
  3'-Phosphoadenylyl sulfate <=> Adenylyl sulfate. 3'-Phosphoadenylyl sulfate + H2O <=> Adenylyl sulfate + Orthophosphate (R00508, EC 3.1.3.7). Catalysed by bifunctional oligoribonuclease and PAP phosphatase NrnA: FAX13_03240.
  D-Glucose 1-phosphate <=> UDP-glucose. UTP + D-Glucose 1-phosphate <=> Diphosphate + UDP-glucose (R00289, EC 2.7.7.9). Catalysed by UTP--glucose-1-phosphate uridylyltransferase: galU (FAX13_02340).
  Ethanol <=> Acetaldehyde. Ethanol + NAD+ <=> Acetaldehyde + NADH + H+ (R00754, EC 1.1.1.1). Catalysed by acetaldehyde dehydrogenase / alcohol dehydrogenase: adhE; alcohol dehydrogenase, propanol-preferring: adhP (FAX13_01425).
  Butanal <=> Butanoyl-CoA. Butanal + CoA + NAD+ <=> Butanoyl-CoA + NADH + H+ (R01172, EC 1.2.1.10). Catalysed by acetaldehyde dehydrogenase / alcohol dehydrogenase: adhE.
  Benzoyl phosphate <=> Benzoate. Benzoyl phosphate + H2O <=> Benzoate + Orthophosphate (R01421, EC 3.6.1.7). Catalysed by acylphosphatase: FAX13_04145.
  meso-2,6-Diaminoheptanedioate <=> L-Lysine. meso-2,6-Diaminoheptanedioate <=> L-Lysine + CO2 (R00451, EC 4.1.1.20). Catalysed by diaminopimelate decarboxylase: lysA (FAX13_04895).
  2-Carboxy-2,5-dihydro-5-oxofuran-2-acetate <=> 2-Oxo-2,3-dihydrofuran-5-acetate. 2-Carboxy-2,5-dihydro-5-oxofuran-2-acetate <=> 2-Oxo-2,3-dihydrofuran-5-acetate + CO2 (R03470, EC 4.1.1.44). Catalysed by 4-carboxymuconolactone decarboxylase: FAX13_00605.
  O-Phospho-L-serine <=> 3-Phosphonooxypyruvate. O-Phospho-L-serine + 2-Oxoglutarate <=> 3-Phosphonooxypyruvate + L-Glutamate (R04173, EC 2.6.1.52). Catalysed by phosphoserine aminotransferase: serC (FAX13_09975).
  trans-3-Chloro-2-propene-1-ol <=> trans-3-Chloroallyl aldehyde. trans-3-Chloro-2-propene-1-ol + NAD+ <=> trans-3-Chloroallyl aldehyde + NADH + H+ (R05233, EC 1.1.1.1). Catalysed by acetaldehyde dehydrogenase / alcohol dehydrogenase: adhE; alcohol dehydrogenase, propanol-preferring: adhP.
  cis-3-Chloro-2-propene-1-ol <=> cis-3-Chloroallyl aldehyde. cis-3-Chloro-2-propene-1-ol + NAD+ <=> cis-3-Chloroallyl aldehyde + NADH + H+ (R05234, EC 1.1.1.1). Catalysed by acetaldehyde dehydrogenase / alcohol dehydrogenase: adhE; alcohol dehydrogenase, propanol-preferring: adhP.
  1-Hydroxymethylnaphthalene <=> 1-Naphthaldehyde. 1-Hydroxymethylnaphthalene + NAD+ <=> 1-Naphthaldehyde + NADH + H+ (R06917, EC 1.1.1.1). Catalysed by acetaldehyde dehydrogenase / alcohol dehydrogenase: adhE; alcohol dehydrogenase, propanol-preferring: adhP.
  (2-Naphthyl)methanol <=> 2-Naphthaldehyde. (2-Naphthyl)methanol + NAD+ <=> 2-Naphthaldehyde + NADH + H+ (R06927, EC 1.1.1.1). Catalysed by acetaldehyde dehydrogenase / alcohol dehydrogenase: adhE; alcohol dehydrogenase, propanol-preferring: adhP.

Modules complete in this genome:
  Pentose phosphate pathway, non-oxidative phase, fructose-6P => ribose-5P (M00007)
  Ascorbate degradation, ascorbate => D-xylulose-5P (M00550)
  Phosphate acetyltransferase-acetate kinase pathway, acetyl-CoA => acetate (M00579)
